Arachidonic acid metabolism in Desulfovibrio hydrothermalis AM13 = DSM 14728
Subsystem of Path2Models BMID000000142678, a genome-scale metabolic model of Desulfovibrio hydrothermalis AM13 = DSM 14728. It holds 1 reaction and 1 gene.
The model assigns no subsystems; reactions are grouped by the KEGG pathway of their KEGG reaction, so a group may be only a fragment of its pathway. Arrows are two-way because the pipeline did not curate directions.

1. (5-Glutamyl)-peptide:amino-acid 5-glutamyltransferase (MNXR59551_i), EC 2.3.2.2
   H(+) + an L-amino acid + leukotriene C4 ⇌ 5-L-glutamyl amino acid + leukotriene D4  (intracellular)
   Genes: DESAM_20232